Miscellaneous in Escherichia coli FRIK1999
Subsystem of AGORA2 Escherichia coli FRIK1999, a genome-scale metabolic model of Escherichia coli FRIK1999, version 2.01. It holds 16 reactions and 31 genes.

reaction | equation | compartment | EC | gene rule | PMID
ADP:alpha-D-aldose-1-phosphate adenylyltransferase | ADP + beta-L-Aldose 1-phosphate <-> ADP-aldose + hydrogenphosphate | cytosol | - | WP_001090366.1 | -
Amide hydrolase | Amide + Water <-> R total + Ammonium | cytosol | - | WP_001301638.1 or BF05_RS02110 | -
cyclic 2,3-diphosphoglycerate synthase | 2,3-bisphosphonato-D-glycerate(5-) + ATP + proton <-> ADP + Cyclic 2,3-bisphospho-D-glycerate + hydrogenphosphate | cytosol | - | WP_001219242.1 or BF05_RS08275 | -
D-Glyceraldehyde 3-phosphate phosphatase | L-arginine + Glyceraldehyde 3-phosphate <-> proton + L-N2-(2-Carboxyethyl)arginine + hydrogenphosphate | cytosol | - | WP_000357265.1 or BF05_RS06045 | -
Carboxylic Acid Dissociation | Carbon dioxide + Water <-> proton + Bicarbonate | cytosol | 4.2.1.1 | (WP_000658652.1 or BF05_RS22570 or BF05_RS24200) or WP_000651595.1 | -
Peptidylproline Cis-Trans-Isomerase | Peptidylproline-(Omega=0) <-> Peptidylproline-(Omega=180) | cytosol | 5.2.1.8 | WP_000861334.1 | -
Aminoacyl-tRNA Aminoacylhydrolase | N-Substituted-Aminoacyl-tRNA + Water -> N-Substituted-Amino-Acid + tRNA | cytosol | 3.1.1.29 | BF05_RS02780 | -
S-Adenosyl-L-Methionine:2- (3-Carboxy-3-Aminopropyl)-L-Histidine Methyltransferase | Peptide-2-[3-Carboxy-3-(Methylammonio)Propyl]-L-Histidine + S-Adenosyl-L-homocysteine + proton <-> Peptide-2-(3-Carboxy-3-Aminopropyl)-L-Histidine + S-Adenosyl-L-methionine | cytosol | 2.1.1.98 | WP_000838077.1 or WP_000068725.1 or BF05_RS18580 | -
alcohol:NAD+ oxidoreductase | 2-Hydroxymethylnaphthalene + Nicotinamide adenine dinucleotide <-> 2-Naphthaldehyde + proton + Nicotinamide adenine dinucleotide - reduced | cytosol | - | BF05_RS16685 or BF05_RS04085 or BF05_RS22630 or BF05_RS15305 or BF05_RS00515 | -
alcohol:NAD+ oxidoreductase | 1-Hydroxymethylnaphthalene + Nicotinamide adenine dinucleotide <-> 1-Naphthaldehyde + proton + Nicotinamide adenine dinucleotide - reduced | cytosol | - | BF05_RS15305 or BF05_RS00515 or BF05_RS04085 or BF05_RS22630 or BF05_RS16685 | -
Orthophosphoric-monoester phosphohydrolase (alkaline optimum) | Water + Phosphate monoester <-> proton + alcohol + hydrogenphosphate | cytosol | - | WP_000114286.1 or WP_000985542.1 | -
NAD+:peptide-diphthamide N-(ADP-D-ribosyl)transferase | Nicotinamide adenine dinucleotide + Peptide diphthamide <-> proton + Nicotinamide + Peptide N-(ADP-D-ribosyl)diphthamide | cytosol | - | BF05_RS24900 or WP_000477811.1 | -
primary_alcohol:NAD+ oxidoreductase | Primary alcohol + Nicotinamide adenine dinucleotide <-> Aldehyde + proton + Nicotinamide adenine dinucleotide - reduced | cytosol | - | BF05_RS15305 or BF05_RS00515 or BF05_RS22630 or BF05_RS04085 or BF05_RS16685 | -
[Acetyl-CoA carboxylase] phosphate phosphohydrolase | [Acetyl-CoA carboxylase] phosphate + Water <-> [Acetyl-CoA carboxylase] + proton + hydrogenphosphate | cytosol | - | WP_000057871.1 or WP_000482901.1 | -
Peroxidase (Multiple Substrates) | Hydrogen peroxide + methanol -> formaldehyde + 2 Water | cytosol | 1.11.1.21, 1.11.1.6, 1.11.1.7 | (WP_000488340.1 or BF05_RS18500 or BF05_RS02180 or BF05_RS13815) or (BF05_RS02180 or BF05_RS18500) | -
Secondary_alcohol:NAD+ oxidoreductase | Secondary alcohol + Nicotinamide adenine dinucleotide <-> proton + Ketone + Nicotinamide adenine dinucleotide - reduced | cytosol | - | BF05_RS00515 or BF05_RS15305 or BF05_RS16685 or BF05_RS04085 or BF05_RS22630 | -